One subsystem of Burkholderia pseudomallei K96243 (ModelSEED/ProjectNotebooks), a genome-scale metabolic model of Burkholderia pseudomallei K96243: 65 reactions and 51 genes.
The model file names no subsystems; reactions are grouped by the subsystem or pathway that their identifiers have in BiGG, VMH, KEGG or MetaCyc, so a group may be only a fragment of its pathway.

- Adenosine + H2O <=> Adenine + D-Ribose in the cytosol. Adenosine ribohydrolase (EC 3.2.2.1, 3.2.2.7, 3.2.2.8), encoded by peg_634.
- Guanosine + H2O <=> Guanine + D-Ribose in the cytosol. Guanosine ribohydrolase (EC 3.2.2.1, 3.2.2.8), encoded by peg_634.
- Inosine + H2O <=> HYXN + D-Ribose in the cytosol. Inosine ribohydrolase (EC 3.2.2.1, 3.2.2.2, 3.2.2.8), encoded by peg_634.
- Xanthosine + H2O <=> XAN + D-Ribose in the cytosol. Xanthosine ribohydrolase (EC 3.2.2.1, 3.2.2.8), encoded by peg_634.
- Xanthosine + H+ + Phosphate <=> XAN + Ribose 1-phosphate in the cytosol. Xanthosine:orthophosphate ribosyltransferase (EC 2.4.2.-, 2.4.2.1), encoded by peg_1822.
- NAD + HYXN + H2O <=> H+ + XAN + NADH in the cytosol. Xanthine:NAD+ oxidoreductase (EC 1.17.1.4), encoded by peg_4828 and peg_4829.
- XAN + NAD + H2O <=> H+ + NADH + Urate in the cytosol. xanthine:NAD+ oxidoreductase (EC 1.1.1.204, 1.17.1.4), encoded by peg_4828 and peg_4829.
- XAN + PRPP => PPi + XMP in the cytosol. XMP:pyrophosphate phosphoribosyltransferase (EC 2.4.2.22, 2.4.2.8), encoded by peg_5557.
- L-Glutamine + XMP + ATP + H2O => H+ + AMP + PPi + GMP + L-Glutamate in the cytosol. Xanthosine-5'-phosphate:L-glutamine amido-ligase (AMP-forming) (EC 6.3.5.2), encoded by peg_4431.
- GMP + ATP <=> GDP + ADP in the cytosol. ATP:(d)GMP phosphotransferase (EC 2.7.4.8), encoded by peg_4931 or peg_5058.
- NAD + H2O + IMP <=> H+ + NADH + XMP in the cytosol. IMP:NAD+ oxidoreductase (EC 1.1.1.205), encoded by peg_4433 or peg_3729.
- H+ + Phosphate + Guanosine <=> Guanine + Ribose 1-phosphate in the cytosol. guanosine:orthophosphate ribosyltransferase (EC 2.4.2.1, 2.4.2.15), encoded by peg_1822.
- Guanine + PRPP => PPi + GMP in the cytosol. GMP:pyrophosphate phosphoribosyltransferase (EC 2.4.2.22, 2.4.2.7, 2.4.2.8), encoded by peg_5557.
- H+ + Phosphate + Deoxyguanosine <=> Guanine + deoxyribose-1-phosphate in the cytosol. Deoxyguanosine:orthophosphate ribosyltransferase (EC 2.4.2.1, 2.4.2.4), encoded by peg_1822.
- H+ + Guanine + H2O => XAN + NH3 in the cytosol. Guanine aminohydrolase (EC 3.5.4.3), encoded by peg_3963 or peg_4888.
- H+ + Deoxyadenosine + Phosphate <=> Adenine + deoxyribose-1-phosphate in the cytosol. Deoxyadenosine:orthophosphate ribosyltransferase (EC 2.4.2.1), encoded by peg_1822.
- AMP + H2O <=> Adenine + ribose-5-phosphate in the cytosol. AMP phosphoribohydrolase (EC 3.2.2.4), encoded by peg_1824.
- Adenine + PRPP => AMP + PPi in the cytosol. AMP:pyrophosphate phosphoribosyltransferase (EC 2.4.2.7, 2.4.2.8), encoded by peg_2801.
- Adenosine + H+ + Phosphate <=> Adenine + Ribose 1-phosphate in the cytosol. Adenosine:orthophosphate ribosyltransferase (EC 2.4.2.1), encoded by peg_1822.
- H+ + Phosphate + Inosine <=> HYXN + Ribose 1-phosphate in the cytosol. inosine:orthophosphate ribosyltransferase (EC 2.4.2.1, 2.4.2.15), encoded by peg_1822.
- PRPP + HYXN => PPi + IMP in the cytosol. IMP:pyrophosphate phosphoribosyltransferase (EC 2.4.2.8), encoded by peg_5557.
- H2O + IMP <=> FAICAR in the cytosol. IMP 1,2-hydrolase (decyclizing) (EC 2.1.2.3, 3.5.4.10), encoded by peg_5183.
- AICAR + 10-Formyltetrahydrofolate <=> FAICAR + Tetrahydrofolate in the cytosol. 10-Formyltetrahydrofolate:5'-phosphoribosyl-5-amino-4- (EC 2.1.2.3), encoded by peg_5183.
- GAR + 10-Formyltetrahydrofolate <=> H+ + N-Formyl-GAR + Tetrahydrofolate in the cytosol. 10-Formyltetrahydrofolate:5'-phosphoribosylglycinamide (EC 2.1.2.2), encoded by peg_3269.
- L-Glutamine + N-Formyl-GAR + ATP + H2O => H+ + Phosphate + L-Glutamate + ADP + 5'-Phosphoribosylformylglycinamidine in the cytosol. 5'-Phosphoribosylformylglycinamide:L-glutamine amido-ligase (EC 6.3.5.3), encoded by peg_4068.
- ATP + 5'-Phosphoribosylformylglycinamidine <=> H+ + Phosphate + AIR + ADP in the cytosol. 2-(Formamido)-N1-(5-phosphoribosyl)acetamidine cyclo-ligase (EC 6.3.3.1), encoded by peg_5528.
- GTP + L-Aspartate + IMP => 2 H+ + Adenylosuccinate + Phosphate + GDP in the cytosol. IMP:L-aspartate ligase (GDP-forming) (EC 6.3.4.4), encoded by peg_4376.
- Adenylosuccinate <=> AMP + Fumarate in the cytosol. N6-(1,2-Dicarboxyethyl)AMP AMP-lyase (EC 4.3.2.2), encoded by peg_5270.
- SAICAR <=> AICAR + Fumarate in the cytosol. 1-(5'-Phosphoribosyl)-5-amino-4-(N-succinocarboxamide)-imidazole (EC 4.3.2.2), encoded by peg_5270.
- H+ + Phosphate + Deoxyinosine <=> deoxyribose-1-phosphate + HYXN in the cytosol. Deoxyinosine:orthophosphate ribosyltransferase (EC 2.4.2.1, 2.4.2.4), encoded by peg_1822.
- L-Glutamine + PRPP + H2O => PPi + L-Glutamate + 5-Phosphoribosylamine in the cytosol. 5-Phosphoribosylamine:pyrophosphate phosphoribosyltransferase (EC 2.4.2.14), encoded by peg_1740.
- Glycine + 5-Phosphoribosylamine + ATP => GAR + H+ + Phosphate + ADP in the cytosol. 5-Phospho-D-ribosylamine:glycine ligase (ADP-forming) (EC 6.3.4.13), encoded by peg_3514.
- GTP + ATP <=> AMP + Guanosine 5'-triphosphate,3'-diphosphate in the cytosol. ATP:GTP 3'-pyrophosphotransferase (EC 2.7.6.5), encoded by peg_3487 or peg_3708 or peg_4929.
- IDP + ATP <=> ADP + ITP in the cytosol. ATP:nucleoside-diphosphate phosphatransferase (EC 2.7.4.6), encoded by peg_4362.
- H+ + 5'-Phosphoribosyl-4-carboxy-5-aminoimidazole => CO2 + AIR in the cytosol. 1-(5-Phospho-D-ribosyl)-5-amino-4-imidazolecarboxylate carboxy-lyase (EC 4.1.1.21), encoded by peg_3371 or peg_3372.
- ADPribose + H2O => AMP + ribose-5-phosphate in the cytosol. ADPribose ribophosphohydrolase (EC 3.6.1.-, 3.6.1.13, 3.6.1.21), encoded by peg_3576 or peg_1148.
- H+ + Deoxyadenosine + H2O => Deoxyinosine + NH3 in the cytosol. Deoxyadenosine aminohydrolase (EC 3.5.4.4), encoded by peg_4886.
- CO2 + ATP + NH3 <=> H+ + ADP + Carbamoylphosphate in the cytosol. ATP:carbamate phosphotransferase (EC 2.7.2.2), encoded by peg_4777.
- 2',3'-Cyclic AMP + H2O => 3'-AMP in the cytosol. 2',3'-Cyclic AMP 3'-nucleotidohydrolase (EC 3.1.4.16), encoded by peg_2995.
- H+ + Sulfate + ATP <=> PPi + APS in the cytosol. ATP:sulfate adenylyltransferase (EC 2.7.7.4), encoded by peg_3356 and peg_3357.
- ATP + APS <=> 3-phosphoadenylylsulfate + ADP in the cytosol. ATP:adenylylsulfate 3'-phosphotransferase (EC 2.7.1.25), encoded by peg_1975.
- 2',3'-Cyclic GMP + H2O => Gp in the cytosol. 2',3'-Cyclic GMP 3'-nucleotidohydrolase (EC 3.1.4.16), encoded by peg_2995.
- trdrd + ATP => trdox + dATP + H2O in the cytosol. Ribonucleotide reductase: ATP (EC 1.17.4.2), encoded by peg_4329.
- dADP + ATP <=> dATP + ADP in the cytosol. ATP:nucleoside-diphosphate phosphatransferase (EC 2.7.4.6), encoded by peg_4362.
- GDP + trdrd => trdox + H2O + dGDP in the cytosol. Ribonucleotide reductase: GDP (EC 1.17.4.1), encoded by peg_5552 and peg_5551.
- dGMP + ATP <=> ADP + dGDP in the cytosol. ATP:(d)GMP phosphotransferase (EC 2.7.4.12, 2.7.4.8), encoded by peg_4931 or peg_5058.
- ATP + dGDP <=> dGTP + ADP in the cytosol. ATP:nucleoside-diphosphate phosphatransferase (EC 2.7.4.6), encoded by peg_4362.
- dGTP + H2O <=> H+ + Triphosphate + Deoxyguanosine in the cytosol. dGTP triphosphohydrolase (EC 3.1.5.1), encoded by peg_5324.
- Deoxyguanosine + ATP <=> dGMP + ADP in the cytosol. ATP:deoxyguanosine 5'-phosphotransferase (EC 2.7.1.113), encoded by peg_5533.
- GTP + trdrd => trdox + dGTP + H2O in the cytosol. Ribonucleotide reductase: GTP (EC 1.17.4.2), encoded by peg_4329.
- ADP + trdrd => trdox + dADP + H2O in the cytosol. Ribonucleotide reductase: ADP (EC 1.17.4.1), encoded by peg_5552 and peg_5551.
- dAMP + ATP <=> dADP + ADP in the cytosol. ATP:AMP phosphotransferase (EC 2.7.4.11, 2.7.4.3), encoded by peg_3203.
- H2O + Allantoate <=> Urea + Ureidoglycolate in the cytosol. Allantoate amidinohydrolase (EC 3.5.3.4), encoded by peg_5317 or peg_3967.
- 2 H+ + Urea + H2O => CO2 + 2 NH3 in the cytosol. Urea amidohydrolase (EC 3.5.1.5), encoded by peg_4918 and peg_4917 and peg_4119.
- 2 H+ + Ureidoglycolate + H2O => CO2 + Glyoxalate + 2 NH3 in the cytosol. Ureidoglycolate amidohydrolase (decarboxylating) (EC 3.5.1.116, 3.5.3.19), encoded by peg_5316 or peg_3966.
- Deoxyadenosine + ATP <=> dAMP + ADP in the cytosol. ATP:deoxyadenosine 5'-phosphotransferase (EC 2.7.1.76), encoded by peg_5533.
- Adenosine + H+ + H2O => Inosine + NH3 in the cytosol. Adenosine aminohydrolase (EC 3.5.4.4), encoded by peg_4886.
- GDP + ATP <=> GTP + ADP in the cytosol. ATP:nucleoside-diphosphate phosphatransferase (EC 2.7.4.6), encoded by peg_4362.
- H2O + Guanosine 3',5'-bis(diphosphate) => PPi + GDP in the cytosol. Guanosine-3',5'-bis(diphosphate) 3'-pyrophosphohydrolase (EC 3.1.7.2), encoded by peg_4929.
- L-Aspartate + ATP + 5'-Phosphoribosyl-4-carboxy-5-aminoimidazole => 2 H+ + SAICAR + Phosphate + ADP in the cytosol. 1-(5-Phosphoribosyl)-5-amino-4-carboxyimidazole:L-aspartate ligase (EC 6.3.2.6), encoded by peg_3370.
- ATP + H2O => H+ + Phosphate + ADP in the cytosol. ATP phosphohydrolase (protein-secreting) (EC 3.6.1.15, 3.6.1.3, 3.6.1.5), spontaneous (no gene).
- AppppA + H2O => 2 ADP in the cytosol. P1,P4-Bis(5'-nucleosyl)-tetraphosphate nucleotidebisphosphohydrolase (EC 3.6.1.41), encoded by peg_4866.
- AMP + ATP <=> 2 ADP in the cytosol. ATP:AMP phosphotransferase (EC 2.7.4.3), encoded by peg_3203.
- H+ + 5-Hydroxy-2-oxo-4-ureido-2,5-dihydro-1H-imidazole-5-carboxylate => CO2 + (R)-Allantoin in the cytosol. rxn04457, spontaneous (no gene).
- H+ + 5-Hydroxy-2-oxo-4-ureido-2,5-dihydro-1H-imidazole-5-carboxylate => CO2 + (S)(+)-Allantoin_C4H6N4O3 in the cytosol. rxn04456 (EC 4.1.1.-), spontaneous (no gene).

Subsystem: Purine metabolism